Microbial metabolism in diverse environments - Microbulbifer bruguierae (part 2 of 2)
KEGG pathway mbrg01120
Organism: Microbulbifer bruguierae (Prokaryotes > Bacteria > other Gammaproteobacteria > Microbulbifer)
Genes are placed on KEGG's reference pathway by orthology. The organism may not use every step.

## Further reactions
  L-Glutamate <=> 2-Oxoglutarate. L-Glutamate + NAD+ + H2O <=> 2-Oxoglutarate + Ammonia + NADH + H+ (R00243, EC 1.4.1.2). Catalysed by glutamate dehydrogenase: PVT68_03010.
  2-Oxoglutarate <=> Succinyl-CoA. 2-Oxoglutarate + CoA + NAD+ <=> Succinyl-CoA + CO2 + NADH + H+ (R08549, EC 1.2.1.105). Catalysed by 2-oxoglutarate dehydrogenase E1 component: PVT68_17375; dihydrolipoyl dehydrogenase: lpdA; 2-oxoglutarate dehydrogenase E2 component (dihydrolipoamide succinyltransferase): odhB (PVT68_17380).
  L-Glutamate <=> L-Glutamyl-tRNA(Glu). tRNA(Glu) + L-Glutamate + ATP <=> L-Glutamyl-tRNA(Glu) + Diphosphate + AMP (R05578, EC 6.1.1.17). Catalysed by glutamyl-tRNA synthetase: gltX (PVT68_16655).
  L-Glutamyl-tRNA(Glu) <=> (S)-4-Amino-5-oxopentanoate. L-Glutamyl-tRNA(Glu) + NADPH + H+ <=> (S)-4-Amino-5-oxopentanoate + tRNA(Glu) + NADP+ (R04109, EC 1.2.1.70). Catalysed by glutamyl-tRNA reductase: hemA (PVT68_17000).
  (S)-4-Amino-5-oxopentanoate <=> 5-Aminolevulinate. 5-Aminolevulinate <=> (S)-4-Amino-5-oxopentanoate (R02272, EC 5.4.3.8). Catalysed by glutamate-1-semialdehyde 2,1-aminomutase: hemL (PVT68_09385).
  5-Aminolevulinate <=> Porphobilinogen. 2 5-Aminolevulinate <=> Porphobilinogen + 2 H2O (R00036, EC 4.2.1.24). Catalysed by porphobilinogen synthase: hemB (PVT68_09400).
  Porphobilinogen <=> Hydroxymethylbilane. 4 Porphobilinogen + H2O <=> Hydroxymethylbilane + 4 Ammonia (R00084, EC 2.5.1.61). Catalysed by hydroxymethylbilane synthase: hemC (PVT68_10040).
  Hydroxymethylbilane <=> Uroporphyrinogen III. Hydroxymethylbilane <=> Uroporphyrinogen III + H2O (R03165, EC 4.2.1.75). Catalysed by uroporphyrinogen-III synthase: PVT68_10045.
  Uroporphyrinogen III <=> Precorrin 2. 2 S-Adenosyl-L-methionine + Uroporphyrinogen III <=> 2 S-Adenosyl-L-homocysteine + Precorrin 2 (R03194, EC 2.1.1.107). Catalysed by uroporphyrin-III C-methyltransferase / precorrin-2 dehydrogenase / sirohydrochlorin ferrochelatase: cysG (PVT68_01975); uroporphyrin-III C-methyltransferase: PVT68_10050.
  Precorrin 2 <=> Sirohydrochlorin. Precorrin 2 + NAD+ <=> Sirohydrochlorin + NADH + H+ (R03947, EC 1.3.1.76). Catalysed by uroporphyrin-III C-methyltransferase / precorrin-2 dehydrogenase / sirohydrochlorin ferrochelatase: cysG.
  Isocitrate <=> Glyoxylate. Isocitrate <=> Succinate + Glyoxylate (R00479, EC 4.1.3.1). Catalysed by isocitrate/methylisocitrate lyase: PVT68_01835.
  3-Phospho-D-glycerate <=> 3-Phosphonooxypyruvate. 3-Phospho-D-glycerate + NAD+ <=> 3-Phosphonooxypyruvate + NADH + H+ (R01513, EC 1.1.1.95). Catalysed by D-3-phosphoglycerate dehydrogenase / 2-oxoglutarate reductase: serA (PVT68_09545).
  Glycerone phosphate <=> Methylglyoxal. Glycerone phosphate <=> Methylglyoxal + Orthophosphate (R01016, EC 4.2.3.3). Catalysed by methylglyoxal synthase: PVT68_07585.
  D-Fructose 6-phosphate <=> D-Fructose 1,6-bisphosphate. Diphosphate + D-Fructose 6-phosphate <=> Orthophosphate + D-Fructose 1,6-bisphosphate (R00764, EC 2.7.1.90). Catalysed by ATP-dependent phosphofructokinase / diphosphate-dependent phosphofructokinase: PVT68_06745.
  D-Ribose 5-phosphate <=> 5-Phospho-alpha-D-ribose 1-diphosphate. ATP + D-Ribose 5-phosphate <=> AMP + 5-Phospho-alpha-D-ribose 1-diphosphate (R01049, EC 2.7.6.1). Catalysed by ribose-phosphate pyrophosphokinase: PVT68_16975.
  Glutaconyl-1-CoA <=> Crotonoyl-CoA. Glutaconyl-1-CoA <=> Crotonoyl-CoA + CO2 (R03028, EC 1.3.8.6, 7.2.4.5). Catalysed by carboxybiotin decarboxylase: PVT68_04145.
  L-Serine <=> O-Acetyl-L-serine. L-Serine + Acetyl-CoA <=> O-Acetyl-L-serine + CoA (R00586, EC 2.3.1.30). Catalysed by serine O-acetyltransferase: cysE (PVT68_06860), cysE (PVT68_12925).
  Hydrogen sulfide + O-Acetyl-L-serine <=> Acetate + L-Cysteine. O-Acetyl-L-serine + Hydrogen sulfide <=> L-Cysteine + Acetate (R00897, EC 2.5.1.47). Catalysed by cysteine synthase: cysK (PVT68_12460).
  L-Serine <=> 5,10-Methylenetetrahydromethanopterin. L-Serine + 5,6,7,8-Tetrahydromethanopterin <=> 5,10-Methylenetetrahydromethanopterin + Glycine + H2O (R09099, EC 2.1.2.1). Catalysed by glycine hydroxymethyltransferase: PVT68_15150.
  2-Phospho-D-glycerate <=> 3-Phospho-D-glycerate (R01518, EC 5.4.2.12). Catalysed by 2,3-bisphosphoglycerate-independent phosphoglycerate mutase: gpmI (PVT68_12770).
  alpha-D-Glucose 6-phosphate <=> beta-D-Fructose 6-phosphate (R02740, EC 5.3.1.9). Catalysed by glucose-6-phosphate isomerase: pgi.
  4-Maleylacetoacetate <=> 4-Fumarylacetoacetate (R03181, EC 5.2.1.2). Catalysed by maleylacetoacetate isomerase: maiA (PVT68_00880).
  4-Hydroxybenzoate <=> Phenol. 4-Hydroxybenzoate <=> Phenol + CO2 (R01238, EC 4.1.1.61). Catalysed by flavin prenyltransferase: PVT68_06735.
  4-Hydroxybenzoate <=> 4-Hydroxybenzoyl-CoA. 4-Hydroxybenzoyl-CoA + H2O <=> 4-Hydroxybenzoate + CoA (R01301, EC 3.1.2.23). Catalysed by 4-hydroxybenzoyl-CoA thioesterase: ybgC (PVT68_07155).
  S-(Hydroxymethyl)glutathione <=> S-Formylglutathione. S-(Hydroxymethyl)glutathione + NAD+ <=> S-Formylglutathione + NADH + H+ (R06983, EC 1.1.1.284). Catalysed by S-(hydroxymethyl)glutathione dehydrogenase / alcohol dehydrogenase: PVT68_15385.
  S-Formylglutathione <=> Formate. S-Formylglutathione + H2O <=> Formate + Glutathione (R00527, EC 3.1.2.12). Catalysed by S-formylglutathione hydrolase: fghA (PVT68_15390).
  Coenzyme F420 <=> Reduced coenzyme F420. Coenzyme F420 + Hydrogen <=> Reduced coenzyme F420 (R03025, EC 1.12.98.1). Catalysed by coenzyme F420 hydrogenase subunit beta: PVT68_08015.
  2-Dehydro-3-deoxy-D-gluconate <=> (4S)-4,6-Dihydroxy-2,5-dioxohexanoate. 2-Dehydro-3-deoxy-D-gluconate + NAD+ <=> (4S)-4,6-Dihydroxy-2,5-dioxohexanoate + NADH + H+ (R01542, EC 1.1.1.127). Catalysed by 2-dehydro-3-deoxy-D-gluconate 5-dehydrogenase: PVT68_13435.
  L-Aspartate 4-semialdehyde <=> (2S,4S)-4-Hydroxy-2,3,4,5-tetrahydrodipicolinate. L-Aspartate 4-semialdehyde + Pyruvate <=> (2S,4S)-4-Hydroxy-2,3,4,5-tetrahydrodipicolinate + H2O (R10147, EC 4.3.3.7). Catalysed by 4-hydroxy-tetrahydrodipicolinate synthase: dapA (PVT68_06965).
  3-Hydroxypimeloyl-CoA <=> 3-Oxopimeloyl-CoA. 3-Hydroxypimeloyl-CoA + NAD+ <=> 3-Oxopimeloyl-CoA + NADH + H+ (R05305, EC 1.1.1.35). Catalysed by 3-hydroxyacyl-CoA dehydrogenase / enoyl-CoA hydratase / 3-hydroxybutyryl-CoA epimerase: PVT68_03870; 3-hydroxyacyl-CoA dehydrogenase / enoyl-CoA hydratase / 3-hydroxybutyryl-CoA epimerase / enoyl-CoA isomerase: fadB.
  3-Oxopimeloyl-CoA <=> Glutaryl-CoA. 3-Oxopimeloyl-CoA + CoA <=> Glutaryl-CoA + Acetyl-CoA (R05586, EC 2.3.1.16). Catalysed by acetyl-CoA acyltransferase: fadA.
  Xanthine <=> Urate. Xanthine + NAD+ + H2O <=> Urate + NADH + H+ (R02103, EC 1.17.1.4). Catalysed by xanthine dehydrogenase small subunit: xdhA (PVT68_10350); xanthine dehydrogenase large subunit: xdhB (PVT68_10345).
  5-Hydroxyisourate <=> 5-Hydroxy-2-oxo-4-ureido-2,5-dihydro-1H-imidazole-5-carboxylate. 5-Hydroxyisourate + H2O <=> 5-Hydroxy-2-oxo-4-ureido-2,5-dihydro-1H-imidazole-5-carboxylate (R06601, EC 3.5.2.17). Catalysed by 5-hydroxyisourate hydrolase: uraH (PVT68_10320).
  5-Hydroxy-2-oxo-4-ureido-2,5-dihydro-1H-imidazole-5-carboxylate <=> (S)-Allantoin. 5-Hydroxy-2-oxo-4-ureido-2,5-dihydro-1H-imidazole-5-carboxylate <=> (S)-Allantoin + CO2 (R06604, EC 4.1.1.97). Catalysed by 2-oxo-4-hydroxy-4-carboxy-5-ureidoimidazoline decarboxylase: uraD (PVT68_10325).
  (S)-Allantoin <=> Allantoate. (S)-Allantoin + H2O <=> Allantoate (R02425, EC 3.5.2.5). Catalysed by allantoinase: allB (PVT68_10335).
  Allantoate <=> (S)-Ureidoglycolate + Urea. Allantoate + H2O <=> (S)-Ureidoglycolate + Urea (R02422, EC 3.5.3.4). Catalysed by allantoicase: alc (PVT68_10330).
  Urea <=> HCO3- + Ammonia. Urea + 2 H2O <=> HCO3- + 2 Ammonia (R13420, EC 3.5.1.5). Catalysed by urease subunit alpha: ureC (PVT68_14840); urease subunit beta: PVT68_14835; urease subunit gamma: PVT68_14830.
  Ammonia <=> L-Glutamine. ATP + L-Glutamate + Ammonia <=> ADP + Orthophosphate + L-Glutamine (R00253, EC 6.3.1.2). Catalysed by glutamine synthetase: PVT68_00245, PVT68_01740, PVT68_06260, PVT68_06840, glnA (PVT68_12370).
  3'-Phosphoadenylyl sulfate <=> Adenylyl sulfate. 3'-Phosphoadenylyl sulfate + H2O <=> Adenylyl sulfate + Orthophosphate (R00508, EC 3.1.3.7). Catalysed by 3'(2'), 5'-bisphosphate nucleotidase: cysQ (PVT68_12465).
  O-Succinyl-L-homoserine + Hydrogen sulfide <=> L-Homocysteine + Succinate (R01288, EC 2.5.1.-). Catalysed by O-succinylhomoserine sulfhydrylase: PVT68_05925.
  Methanethiol <=> Dimethyl sulfide. S-Adenosyl-L-methionine + Methanethiol <=> S-Adenosyl-L-homocysteine + Dimethyl sulfide (R11546, EC 2.1.1.334). Catalysed by methanethiol S-methyltransferase: PVT68_13945.
  Thiosulfate <=> Sulfite. Thiosulfate + Cyanide ion <=> Sulfite + Thiocyanate (R01931, EC 2.8.1.1). Catalysed by thiosulfate/3-mercaptopyruvate sulfurtransferase: PVT68_01180, PVT68_09900.
  D-Glucose 1-phosphate <=> UDP-glucose. UTP + D-Glucose 1-phosphate <=> Diphosphate + UDP-glucose (R00289, EC 2.7.7.9). Catalysed by UTP--glucose-1-phosphate uridylyltransferase: galU (PVT68_07945), galU (PVT68_16780).
  UDP-glucose <=> UDP-glucuronate. UDP-glucose + H2O + 2 NAD+ <=> UDP-glucuronate + 2 NADH + 2 H+ (R00286, EC 1.1.1.22). Catalysed by UDPglucose 6-dehydrogenase: PVT68_14560, PVT68_16685.
  O-Phospho-L-serine <=> L-Serine. O-Phospho-L-serine + H2O <=> L-Serine + Orthophosphate (R00582, EC 3.1.3.3). Catalysed by phosphoserine phosphatase: serB (PVT68_12865).
  (R)-Lactate <=> Pyruvate. (R)-Lactate + NAD+ <=> Pyruvate + NADH + H+ (R00704, EC 1.1.1.28). Catalysed by D-lactate dehydrogenase (quinone): dld (PVT68_05075); D-lactate dehydrogenase: PVT68_11505.
  Ethanol <=> Acetaldehyde. Ethanol + NADP+ <=> Acetaldehyde + NADPH + H+ (R00746, EC 1.1.1.2). Catalysed by alcohol/geraniol dehydrogenase (NADP+): PVT68_11875; alcohol dehydrogenase (NADP+): PVT68_00995.
  Ethanol <=> Acetaldehyde. Ethanol + NAD+ <=> Acetaldehyde + NADH + H+ (R00754, EC 1.1.1.1). Catalysed by S-(hydroxymethyl)glutathione dehydrogenase / alcohol dehydrogenase: PVT68_15385; alcohol dehydrogenase, propanol-preferring: adhP (PVT68_07085).
  D-Fructose 1-phosphate <=> Glycerone phosphate. D-Fructose 1-phosphate <=> Glycerone phosphate + D-Glyceraldehyde (R02568, EC 4.1.2.13). Catalysed by fructose-bisphosphate aldolase, class II: fba.
  alpha-D-Glucose <=> beta-D-Glucose (R01602, EC 5.1.3.3). Catalysed by aldose 1-epimerase: PVT68_14955.
  beta-D-Glucose <=> beta-D-Glucose 6-phosphate. ATP + beta-D-Glucose <=> ADP + beta-D-Glucose 6-phosphate (R01600, EC 2.7.1.2). Catalysed by glucokinase: glk (PVT68_09090).
  alpha-D-Glucose <=> alpha-D-Glucose 6-phosphate. ATP + alpha-D-Glucose <=> ADP + alpha-D-Glucose 6-phosphate (R01786, EC 2.7.1.2). Catalysed by glucokinase: glk.
  D-Glucose 1-phosphate <=> alpha-D-Glucose 6-phosphate (R00959, EC 5.4.2.2). Catalysed by phosphomannomutase / phosphoglucomutase: PVT68_11940.
  Butanoyl-CoA <=> Crotonoyl-CoA. Butanoyl-CoA + NAD+ <=> Crotonoyl-CoA + NADH + H+ (R01171, EC 1.3.1.44). Catalysed by enoyl-[acyl-carrier protein] reductase / trans-2-enoyl-CoA reductase (NAD+): PVT68_06985.
  Cholesterol <=> Cholest-4-en-3-one. Cholesterol + Oxygen <=> Cholest-4-en-3-one + Hydrogen peroxide (R01459, EC 1.1.3.6). Catalysed by cholesterol oxidase: PVT68_15610.
  D-Glucuronate <=> D-Fructuronate (R01482, EC 5.3.1.12). Catalysed by glucuronate isomerase: uxaC.
  Pyridoxamine <=> Pyridoxal. Pyridoxamine + H2O + Oxygen <=> Pyridoxal + Ammonia + Hydrogen peroxide (R01710, EC 1.4.3.5). Catalysed by pyridoxamine 5'-phosphate oxidase: pdxH (PVT68_05725).
  Pyridoxine <=> Pyridoxal. Pyridoxine + Oxygen <=> Pyridoxal + Hydrogen peroxide (R01711, EC 1.4.3.5). Catalysed by pyridoxamine 5'-phosphate oxidase: pdxH.
  O-Phospho-L-homoserine <=> L-Threonine. O-Phospho-L-homoserine + H2O <=> L-Threonine + Orthophosphate (R01466, EC 4.2.3.1). Catalysed by threonine synthase: thrC (PVT68_17825).
  L-Homoserine <=> L-Aspartate 4-semialdehyde. L-Homoserine + NAD+ <=> L-Aspartate 4-semialdehyde + NADH + H+ (R01773, EC 1.1.1.3). Catalysed by homoserine dehydrogenase: PVT68_17820.
  L-Homoserine <=> L-Aspartate 4-semialdehyde. L-Homoserine + NADP+ <=> L-Aspartate 4-semialdehyde + NADPH + H+ (R01775, EC 1.1.1.3). Catalysed by homoserine dehydrogenase: PVT68_17820.
  L-Homoserine <=> O-Succinyl-L-homoserine. Succinyl-CoA + L-Homoserine <=> CoA + O-Succinyl-L-homoserine (R01777, EC 2.3.1.46). Catalysed by homoserine O-acetyltransferase/O-succinyltransferase: PVT68_10115.
  Pectin <=> Pectate. Pectin + n H2O <=> n Methanol + Pectate (R02362, EC 3.1.1.11). Catalysed by pectinesterase: PVT68_18300.
  Pectate <=> 4-(4-Deoxy-alpha-D-gluc-4-enuronosyl)-D-galacturonate. Pectate <=> 4-(4-Deoxy-alpha-D-gluc-4-enuronosyl)-D-galacturonate + Pectate (R02361, EC 4.2.2.2). Catalysed by pectate lyase: PVT68_13495, PVT68_14915.
  D-Mannonate <=> D-Fructuronate. D-Mannonate + NAD+ <=> D-Fructuronate + NADH + H+ (R02454, EC 1.1.1.57). Catalysed by fructuronate reductase: PVT68_13400, PVT68_13455.
  N-Succinyl-LL-2,6-diaminoheptanedioate <=> LL-2,6-Diaminoheptanedioate. N-Succinyl-LL-2,6-diaminoheptanedioate + H2O <=> Succinate + LL-2,6-Diaminoheptanedioate (R02734, EC 3.5.1.18). Catalysed by succinyl-diaminopimelate desuccinylase: dapE (PVT68_17665).
  LL-2,6-Diaminoheptanedioate <=> meso-2,6-Diaminoheptanedioate (R02735, EC 5.1.1.7). Catalysed by diaminopimelate epimerase: dapF (PVT68_10210).
  meso-2,6-Diaminoheptanedioate <=> L-Lysine. meso-2,6-Diaminoheptanedioate <=> L-Lysine + CO2 (R00451, EC 4.1.1.20). Catalysed by diaminopimelate decarboxylase: lysA (PVT68_10205).
  4-Hydroxy-3-methoxy-benzaldehyde <=> Vanillate. 4-Hydroxy-3-methoxy-benzaldehyde + NAD+ + H2O <=> Vanillate + NADH + H+ (R05699, EC 1.2.1.67). Catalysed by vanillin dehydrogenase: PVT68_00675.
  2-Carboxy-2,5-dihydro-5-oxofuran-2-acetate <=> 3-Carboxy-cis,cis-muconate (R03307, EC 5.5.1.2). Catalysed by 3-carboxy-cis,cis-muconate cycloisomerase: PVT68_12265.
  D-Allose 6-phosphate <=> D-Allulose 6-phosphate (R09030, EC 5.3.1.6). Catalysed by ribose 5-phosphate isomerase B: PVT68_06755.
  Geraniol <=> Geranial. Geraniol + NADP+ <=> Geranial + NADPH + H+ (R03581, EC 1.1.1.183). Catalysed by alcohol/geraniol dehydrogenase (NADP+): PVT68_11875.
  3-Hydroxy-3-(4-methylpent-3-en-1-yl)glutaryl-CoA <=> 7-Methyl-3-oxo-6-octenoyl-CoA. 3-Hydroxy-3-(4-methylpent-3-en-1-yl)glutaryl-CoA <=> 7-Methyl-3-oxo-6-octenoyl-CoA + Acetate (R08090, EC 4.1.3.4). Catalysed by hydroxymethylglutaryl-CoA lyase: PVT68_13080, PVT68_16165, PVT68_16195.
  7-Methyl-3-oxo-6-octenoyl-CoA <=> 5-Methylhex-4-enoyl-CoA + Acetyl-CoA. 7-Methyl-3-oxo-6-octenoyl-CoA + CoA <=> 5-Methylhex-4-enoyl-CoA + Acetyl-CoA (R08091, EC 2.3.1.16). Catalysed by acetyl-CoA acyltransferase: fadA.
  (2E)-5-Methylhexa-2,4-dienoyl-CoA <=> 3-Hydroxy-5-methylhex-4-enoyl-CoA. (2E)-5-Methylhexa-2,4-dienoyl-CoA + H2O <=> 3-Hydroxy-5-methylhex-4-enoyl-CoA (R08093, EC 4.2.1.17). Catalysed by 3-hydroxyacyl-CoA dehydrogenase / enoyl-CoA hydratase / 3-hydroxybutyryl-CoA epimerase: PVT68_03870; 3-hydroxyacyl-CoA dehydrogenase / enoyl-CoA hydratase / 3-hydroxybutyryl-CoA epimerase / enoyl-CoA isomerase: fadB.
  3-Hydroxy-5-methylhex-4-enoyl-CoA <=> 5-Methyl-3-oxo-4-hexenoyl-CoA. 3-Hydroxy-5-methylhex-4-enoyl-CoA + NAD+ <=> 5-Methyl-3-oxo-4-hexenoyl-CoA + NADH + H+ (R08094, EC 1.1.1.35). Catalysed by 3-hydroxyacyl-CoA dehydrogenase / enoyl-CoA hydratase / 3-hydroxybutyryl-CoA epimerase: PVT68_03870; 3-hydroxyacyl-CoA dehydrogenase / enoyl-CoA hydratase / 3-hydroxybutyryl-CoA epimerase / enoyl-CoA isomerase: fadB.
  5-Methyl-3-oxo-4-hexenoyl-CoA <=> 3-Methylcrotonyl-CoA. 5-Methyl-3-oxo-4-hexenoyl-CoA + CoA <=> 3-Methylcrotonyl-CoA + Acetyl-CoA (R08095, EC 2.3.1.16). Catalysed by acetyl-CoA acyltransferase: fadA.
  O-Phospho-L-serine <=> 3-Phosphonooxypyruvate. O-Phospho-L-serine + 2-Oxoglutarate <=> 3-Phosphonooxypyruvate + L-Glutamate (R04173, EC 2.6.1.52). Catalysed by phosphoserine aminotransferase: serC (PVT68_00365).
  2,3,4,5-Tetrahydrodipicolinate <=> (2S,4S)-4-Hydroxy-2,3,4,5-tetrahydrodipicolinate. 2,3,4,5-Tetrahydrodipicolinate + NAD+ + H2O <=> (2S,4S)-4-Hydroxy-2,3,4,5-tetrahydrodipicolinate + NADH + H+ (R04198, EC 1.17.1.8). Catalysed by 4-hydroxy-tetrahydrodipicolinate reductase: dapB (PVT68_15770).
  2,3,4,5-Tetrahydrodipicolinate <=> (2S,4S)-4-Hydroxy-2,3,4,5-tetrahydrodipicolinate. 2,3,4,5-Tetrahydrodipicolinate + NADP+ + H2O <=> (2S,4S)-4-Hydroxy-2,3,4,5-tetrahydrodipicolinate + NADPH + H+ (R04199, EC 1.17.1.8). Catalysed by 4-hydroxy-tetrahydrodipicolinate reductase: dapB.
  Protoanemonin <=> cis-Acetylacrylate. Protoanemonin + H2O <=> cis-Acetylacrylate (R05510, EC 3.1.1.45). Catalysed by carboxymethylenebutenolidase: PVT68_14720.
  2,3,4,5-Tetrahydrodipicolinate <=> N-Succinyl-2-L-amino-6-oxoheptanedioate. Succinyl-CoA + 2,3,4,5-Tetrahydrodipicolinate + H2O <=> CoA + N-Succinyl-2-L-amino-6-oxoheptanedioate (R04365, EC 2.3.1.117). Catalysed by 2,3,4,5-tetrahydropyridine-2,6-dicarboxylate N-succinyltransferase: dapD (PVT68_17670).
  N-Succinyl-LL-2,6-diaminoheptanedioate <=> N-Succinyl-2-L-amino-6-oxoheptanedioate. N-Succinyl-LL-2,6-diaminoheptanedioate + 2-Oxoglutarate <=> N-Succinyl-2-L-amino-6-oxoheptanedioate + L-Glutamate (R04475, EC 2.6.1.17). Catalysed by acetylornithine/N-succinyldiaminopimelate aminotransferase: PVT68_06095; N-succinyldiaminopimelate aminotransferase: dapC (PVT68_17685).
  cis-4-Carboxymethylenebut-2-en-4-olide <=> 2-Maleylacetate. cis-4-Carboxymethylenebut-2-en-4-olide + H2O <=> 2-Maleylacetate (R03893, EC 3.1.1.45). Catalysed by carboxymethylenebutenolidase: PVT68_14720.
  Chloroacetaldehyde <=> Chloroacetic acid. Chloroacetaldehyde + NAD+ + H2O <=> Chloroacetic acid + NADH + H+ (R05286, EC 1.2.1.3). Catalysed by aldehyde dehydrogenase (NAD+): PVT68_05735, PVT68_11140.
  trans-3-Chloro-2-propene-1-ol <=> trans-3-Chloroallyl aldehyde. trans-3-Chloro-2-propene-1-ol + NAD+ <=> trans-3-Chloroallyl aldehyde + NADH + H+ (R05233, EC 1.1.1.1). Catalysed by S-(hydroxymethyl)glutathione dehydrogenase / alcohol dehydrogenase: PVT68_15385; alcohol dehydrogenase, propanol-preferring: adhP.
  trans-3-Chloroallyl aldehyde <=> trans-3-Chloroacrylic acid. trans-3-Chloroallyl aldehyde + H2O <=> trans-3-Chloroacrylic acid + 2 H+ (R05237, EC 1.2.1.3). Catalysed by aldehyde dehydrogenase (NAD+): PVT68_05735, PVT68_11140.
  cis-3-Chloro-2-propene-1-ol <=> cis-3-Chloroallyl aldehyde. cis-3-Chloro-2-propene-1-ol + NAD+ <=> cis-3-Chloroallyl aldehyde + NADH + H+ (R05234, EC 1.1.1.1). Catalysed by S-(hydroxymethyl)glutathione dehydrogenase / alcohol dehydrogenase: PVT68_15385; alcohol dehydrogenase, propanol-preferring: adhP.
  cis-3-Chloroallyl aldehyde <=> cis-3-Chloroacrylic acid. cis-3-Chloroallyl aldehyde + H2O <=> cis-3-Chloroacrylic acid + 2 H+ (R05238, EC 1.2.1.3). Catalysed by aldehyde dehydrogenase (NAD+): PVT68_05735, PVT68_11140.
  Benzoylacetyl-CoA <=> Benzoyl-CoA. Benzoylacetyl-CoA + CoA <=> Benzoyl-CoA + Acetyl-CoA (R05506, EC 2.3.1.16). Catalysed by acetyl-CoA acyltransferase: fadA.
  cis-2-Chloro-4-carboxymethylenebut-2-en-1,4-olide <=> 2-Chloromaleylacetate. cis-2-Chloro-4-carboxymethylenebut-2-en-1,4-olide + H2O <=> 2-Chloromaleylacetate (R05511, EC 3.1.1.45). Catalysed by carboxymethylenebutenolidase: PVT68_14720.
  trans-4-Carboxymethylenebut-2-en-4-olide <=> 2-Maleylacetate. trans-4-Carboxymethylenebut-2-en-4-olide + H2O <=> 2-Maleylacetate (R06838, EC 3.1.1.45). Catalysed by carboxymethylenebutenolidase: PVT68_14720.
  Urea-1-carboxylate <=> CO2. Urea-1-carboxylate + H2O <=> 2 CO2 + 2 Ammonia (R00005, EC 3.5.1.54). Catalysed by allophanate hydrolase: atzF (PVT68_05620).
  D-Mannonate <=> 2-Dehydro-3-deoxy-D-gluconate. D-Mannonate <=> 2-Dehydro-3-deoxy-D-gluconate + H2O (R05606, EC 4.2.1.8). Catalysed by mannonate dehydratase: uxuA (PVT68_13450); mannonate dehydratase: PVT68_08685.
  2,5-Dichloro-carboxymethylenebut-2-en-4-olide <=> 2,5-Dichloro-4-oxohex-2-enedioate. 2,5-Dichloro-carboxymethylenebut-2-en-4-olide + H2O <=> 2,5-Dichloro-4-oxohex-2-enedioate (R06835, EC 3.1.1.45). Catalysed by carboxymethylenebutenolidase: PVT68_14720.
  1-Hydroxymethylnaphthalene <=> 1-Naphthaldehyde. 1-Hydroxymethylnaphthalene + NAD+ <=> 1-Naphthaldehyde + NADH + H+ (R06917, EC 1.1.1.1). Catalysed by S-(hydroxymethyl)glutathione dehydrogenase / alcohol dehydrogenase: PVT68_15385; alcohol dehydrogenase, propanol-preferring: adhP.
  (2-Naphthyl)methanol <=> 2-Naphthaldehyde. (2-Naphthyl)methanol + NAD+ <=> 2-Naphthaldehyde + NADH + H+ (R06927, EC 1.1.1.1). Catalysed by S-(hydroxymethyl)glutathione dehydrogenase / alcohol dehydrogenase: PVT68_15385; alcohol dehydrogenase, propanol-preferring: adhP.
  Thiobenzamide <=> Thiobenzamide S-oxide. Thiobenzamide + Oxygen + NADPH + H+ <=> Thiobenzamide S-oxide + NADP+ + H2O (R07836, EC 1.14.13.-). Catalysed by monooxygenase: PVT68_04690.
  Thiobenzamide S-oxide <=> Thiobenzamide S,S-dioxide. Thiobenzamide S-oxide + NADPH + H+ + Oxygen <=> Thiobenzamide S,S-dioxide + NADP+ + H2O (R07837, EC 1.14.13.-). Catalysed by monooxygenase: PVT68_04690.
  Nerol <=> cis-Citral. Nerol + NADP+ <=> cis-Citral + NADPH + H+ (R08083, EC 1.1.1.183). Catalysed by alcohol/geraniol dehydrogenase (NADP+): PVT68_11875.
  Links (R)-(+)-Citronellal and Citronellate. (R)-(+)-Citronellal + NAD+ + H2O <=> Citronellate + NADH + H+ (R08087, EC 1.2.1.-). Catalysed by citronellol/citronellal dehydrogenase: PVT68_12795.
  Links (S)-(-)-Citronellal and Citronellate. (S)-(-)-Citronellal + NAD+ + H2O <=> Citronellate + NADH + H+ (R08096, EC 1.2.1.-). Catalysed by citronellol/citronellal dehydrogenase: PVT68_12795.
  5-Fluoromuconolactone <=> 2-Maleylacetate. 5-Fluoromuconolactone + H2O <=> 2-Maleylacetate + Hydrofluoric acid (R08120, EC 3.1.1.45). Catalysed by carboxymethylenebutenolidase: PVT68_14720.
  4-Fluoromuconolactone <=> 2-Maleylacetate. 4-Fluoromuconolactone + H2O <=> 2-Maleylacetate + Hydrofluoric acid (R08121, EC 3.1.1.45). Catalysed by carboxymethylenebutenolidase: PVT68_14720.
  2,3,5-Trichlorodienelactone <=> 2,3,5-Trichloromaleylacetate. 2,3,5-Trichlorodienelactone + H2O <=> 2,3,5-Trichloromaleylacetate (R09136, EC 3.1.1.45). Catalysed by carboxymethylenebutenolidase: PVT68_14720.
  3-Chloro-2-methyldienelactone <=> 3-Chloro-2-methylmaleylacetate. 3-Chloro-2-methyldienelactone + H2O <=> 3-Chloro-2-methylmaleylacetate (R09220, EC 3.1.1.45). Catalysed by carboxymethylenebutenolidase: PVT68_14720.
  2-Chloro-5-methyl-cis-dienelactone <=> 2-Chloro-5-methylmaleylacetate. 2-Chloro-5-methyl-cis-dienelactone + H2O <=> 2-Chloro-5-methylmaleylacetate (R09222, EC 3.1.1.45). Catalysed by carboxymethylenebutenolidase: PVT68_14720.
  Links beta-Citronellol and (R)-(+)-Citronellal. beta-Citronellol + NAD+ <=> (R)-(+)-Citronellal + NADH + H+ (R10125, EC 1.1.1.-). Catalysed by citronellol/citronellal dehydrogenase: PVT68_12795.
  Links (-)-Citronellol and (S)-(-)-Citronellal. (-)-Citronellol + NAD+ <=> (S)-(-)-Citronellal + NADH + H+ (R10126, EC 1.1.1.-). Catalysed by citronellol/citronellal dehydrogenase: PVT68_12795.
  3,24-Dioxocholest-4-en-26-oyl-CoA <=> 3-Oxochol-4-en-24-oyl-CoA. 3,24-Dioxocholest-4-en-26-oyl-CoA + CoA <=> 3-Oxochol-4-en-24-oyl-CoA + Propanoyl-CoA (R13467, EC 2.3.1.16). Catalysed by acetyl-CoA acyltransferase: fadA.
  3,22-Dioxochol-4-en-24-oyl-CoA <=> 3-Oxopregnene-20-carboxyl-CoA. 3,22-Dioxochol-4-en-24-oyl-CoA + CoA <=> 3-Oxopregnene-20-carboxyl-CoA + Acetyl-CoA (R13471, EC 2.3.1.16). Catalysed by acetyl-CoA acyltransferase: fadA.
  3-[(3aS,4S,5R,7aS)-5-Hydroxy-7a-methyl-1-oxooctahydro-1H-inden-4-yl]-3-oxopropanoyl-CoA <=> (3aS,4S,5R,7aS)-5-Hydroxy-7a-methyl-1-oxooctahydro-1H-indene-4-carboxyl-CoA + Acetyl-CoA. 3-[(3aS,4S,5R,7aS)-5-Hydroxy-7a-methyl-1-oxooctahydro-1H-inden-4-yl]-3-oxopropanoyl-CoA + CoA <=> (3aS,4S,5R,7aS)-5-Hydroxy-7a-methyl-1-oxooctahydro-1H-indene-4-carboxyl-CoA + Acetyl-CoA (R13479, EC 2.3.1.16). Catalysed by acetyl-CoA acyltransferase: fadA.
  9-Carboxy-6-methyl-3,7-dioxononanoyl-CoA <=> 7-Carboxy-4-methyl-5-oxoheptanoyl-CoA. 9-Carboxy-6-methyl-3,7-dioxononanoyl-CoA + CoA <=> 7-Carboxy-4-methyl-5-oxoheptanoyl-CoA + Acetyl-CoA (R13483, EC 2.3.1.16). Catalysed by acetyl-CoA acyltransferase: fadA.
  Guanidine <=> Carboxyguanidine. ATP + Guanidine + HCO3- <=> ADP + Orthophosphate + Carboxyguanidine (R13626, EC 6.3.4.26). Catalysed by urea/guanidine carboxylase: uca (PVT68_05625).

## Other genes on the map
  kduI (PVT68_13360): 5-dehydro-4-deoxy-D-glucuronate isomerase [K01815; EC 5.3.1.17]
  fdx (PVT68_06365): ISC system 2Fe-2S type ferredoxin [K04755]
  PVT68_15525: cupin domain-containing protein [K26933; EC 4.2.99.25]

## Modules complete in this genome
  Ectoine biosynthesis, aspartate => ectoine (M00033)
  Pentose phosphate pathway (Pentose phosphate cycle) (M00004)
  Pentose phosphate pathway, oxidative phase, glucose-6P => ribulose-5P (M00006)
  Pentose phosphate pathway, non-oxidative phase, fructose-6P => ribose-5P (M00007)
  Entner-Doudoroff pathway, glucose-6P => glyceraldehyde-3P + pyruvate (M00008)
  Dissimilatory nitrate reduction, nitrate => ammonia (M00530)
  Phosphate acetyltransferase-acetate kinase pathway, acetyl-CoA => acetate (M00579)
  CAM (Crassulacean acid metabolism), dark (M00168)
  Methylcitrate cycle (M00982)

## Related pathways
  Glycolysis / Gluconeogenesis; Citrate cycle (TCA cycle); Pentose phosphate pathway; Fructose and mannose metabolism; Ascorbate and aldarate metabolism; Purine metabolism; Glycine, serine and threonine metabolism; Lysine biosynthesis; Lysine degradation; Tyrosine metabolism; Phenylalanine metabolism; Chlorocyclohexane and chlorobenzene degradation; Benzoate degradation; Fluorobenzoate degradation; Inositol phosphate metabolism; Pyruvate metabolism; Xylene degradation; Toluene degradation; Chloroalkane and chloroalkene degradation; Naphthalene degradation; Aminobenzoate degradation; Glyoxylate and dicarboxylate metabolism; Styrene degradation; Methane metabolism; Carbon fixation by Calvin cycle; Other carbon fixation pathways; Vitamin B6 metabolism; Nicotinate and nicotinamide metabolism; Atrazine degradation; Pinene, camphor and geraniol degradation; Nitrogen metabolism; Sulfur metabolism; Caprolactam degradation
